lane821s003041_shovill (franciscozorrilla/soil_auxo): Cofactor and Prosthetic Group Metabolism
Organism: an organism or community that the file does not name
4 reactions and 4 genes.
The model file names no subsystems; reactions are grouped by the subsystem or pathway that their identifiers have in BiGG, VMH, KEGG or MetaCyc, so a group may be only a fragment of its pathway.

1. Aminopyrimidine aminohydrolase
   H2O + Thiamin => 4-Amino-5-hydroxymethyl-2-methylpyrimidine + 4-Methyl-5-(2-hydroxyethyl)-thiazole + H+  (cytosol)

2. 6-hydroxymethyl-dihydropterin pyrophosphokinase
   6-hydroxymethyl dihydropterin + ATP => 6-hydroxymethyl-dihydropterin pyrophosphate + AMP + H+  (cytosol)

3. Pyridoxal kinase
   ATP + Pyridoxal => ADP + Pyridoxal 5'-phosphate + H+  (cytosol)

4. Hydrogen peroxide reductase (thioredoxin), EC 1.11.1.15, 1.11.1.16
   Hydrogen peroxide + Reduced thioredoxin => 2 H2O + Oxidized thioredoxin  (cytosol)
   Genes: contig00011_5 or contig00017_64 or (contig00002_185 and contig00011_5) or (contig00008_99 and contig00017_64)
   MetaNetX MNXR104815

Genes: contig00011_5, contig00017_64, contig00002_185, contig00008_99